blankName (saracardoso/Metabolic_Models): Transport reactions (part 1 of 21)
Organism: Homo sapiens
4034 reactions and 586 genes.

reaction | equation | compartment | EC | gene rule | PMID
MAR07294 | glucosyl-(alpha-D-mannosyl)6-beta-D-mannosyl-diacetylchitobiosyl-L-asparagine (protein) [endoplasmic reticulum] → glucosyl-(alpha-D-mannosyl)6-beta-D-mannosyl-diacetylchitobiosyl-L-asparagine (protein) [Golgi apparatus] | several | - | - | -
MAR07295 | (alpha-D-Glucosyl)3-(alpha-D-mannosyl)8-beta-D-mannosyl-diacetylchitobiosyl-L-asparagine (protein) [endoplasmic reticulum] → (alpha-D-Glucosyl)3-(alpha-D-mannosyl)8-beta-D-mannosyl-diacetylchitobiosyl-L-asparagine (protein) [Golgi apparatus] | several | - | - | - Closed in the default model.
MAR07296 | (alpha-D-Glucosyl)2-(alpha-D-mannosyl)8-beta-D-mannosyl-diacetylchitobiosyl-L-asparagine (protein) [endoplasmic reticulum] → (alpha-D-Glucosyl)2-(alpha-D-mannosyl)8-beta-D-mannosyl-diacetylchitobiosyl-L-asparagine (protein) [Golgi apparatus] | several | - | - | - Closed in the default model.
MAR07297 | (alpha-D-Glucosyl)-(alpha-D-mannosyl)8-beta-D-mannosyl-diacetylchitobiosyl-L-asparagine (protein) [endoplasmic reticulum] → (alpha-D-Glucosyl)-(alpha-D-mannosyl)8-beta-D-mannosyl-diacetylchitobiosyl-L-asparagine (protein) [Golgi apparatus] | several | - | - | - Closed in the default model.
MAR07298 | glucosyl-(alpha-D-mannosyl)7-beta-D-mannosyl-diacetylchitobiosyl-L-asparagine, isoform B (protein) [endoplasmic reticulum] → glucosyl-(alpha-D-mannosyl)7-beta-D-mannosyl-diacetylchitobiosyl-L-asparagine, isoform B (protein) [Golgi apparatus] | several | - | - | - Closed in the default model.
MAR07299 | glucosyl-(alpha-D-mannosyl)7-beta-D-mannosyl-diacetylchitobiosyl-L-asparagine, isoform C (protein) [endoplasmic reticulum] → glucosyl-(alpha-D-mannosyl)7-beta-D-mannosyl-diacetylchitobiosyl-L-asparagine, isoform C (protein) [Golgi apparatus] | several | - | - | - Closed in the default model.
MAR07300 | (alpha-D-mannosyl)7-beta-D-mannosyl-diacetylchitobiosyl-L-asparagine, isoform B (protein) [endoplasmic reticulum] → (alpha-D-mannosyl)7-beta-D-mannosyl-diacetylchitobiosyl-L-asparagine, isoform B (protein) [Golgi apparatus] | several | - | - | - Closed in the default model.
MAR02514 | (4Z,7Z,10Z,13Z,16Z,19Z)-docosahexaenoyl-CoA [cytosol] → (4Z,7Z,10Z,13Z,16Z,19Z)-docosahexaenoyl-CoA [peroxisome] | several | - | - | - Closed in the default model.
MAR02412 | (4Z,7Z,10Z,13Z,16Z)-docosapentaenoyl-CoA [cytosol] → (4Z,7Z,10Z,13Z,16Z)-docosapentaenoyl-CoA [peroxisome] | several | - | - | - Closed in the default model.
MAR03106 | acetyl-CoA [cytosol] ⇌ acetyl-CoA [peroxisome] | several | - | - | -
MAR03481 | phytanoyl-CoA [cytosol] ⇌ phytanoyl-CoA [peroxisome] | several | - | SCP2 | -
MAR03517 | 4(R),8-dimethyl-nonanoyl-CoA [cytosol] → 4(R),8-dimethyl-nonanoyl-CoA [peroxisome] | several | - | - | - Closed in the default model.
MAR01619 | 3alpha,7alpha,12alpha-trihydroxy-5beta-cholestanate [cytosol] → 3alpha,7alpha,12alpha-trihydroxy-5beta-cholestanate [endoplasmic reticulum] | several | 6.2.1.7 | SLC27A5 or SLC27A2 | 12543708 Closed in the default model.
MAR01620 | 3alpha,7alpha,12alpha-trihydroxy-5beta-cholestanate [cytosol] → 3alpha,7alpha,12alpha-trihydroxy-5beta-cholestanate [mitochondria] | several | 6.2.1.7 | SLC27A5 or SLC27A2 | 12543708 Closed in the default model.
MAR01779: Lipid, Flip-Flop Intracellular Transport | 3alpha,7alpha,12alpha-trihydroxy-5beta-cholestanate [mitochondria] → 3alpha,7alpha,12alpha-trihydroxy-5beta-cholestanate [peroxisome] | several | 2.3.1.21 | - | 12840657 Closed in the default model.
MAR01622 | 3alpha,7alpha,12alpha-trihydroxy-5beta-cholestanate [cytosol] + ATP [cytosol] + H2O [cytosol] → 3alpha,7alpha,12alpha-trihydroxy-5beta-cholestanate [peroxisome] + ADP [cytosol] + H+ [cytosol] + Pi [cytosol] | several | - | ABCD3 | 17173541 Closed in the default model.
MAR01623 | 3alpha,7alpha,12alpha-trihydroxy-5beta-cholestanate [cytosol] → 3alpha,7alpha,12alpha-trihydroxy-5beta-cholestanate [peroxisome] | several | - | - | - Closed in the default model.
MAR01629 | 25(R)THCA-CoA [cytosol] ⇌ 25(R)THCA-CoA [peroxisome] | several | 1.14.13.95 | CYP8B1 | 12543708
MAR01630 | 25(R)THCA-CoA [cytosol] ⇌ 25(R)THCA-CoA [mitochondria] | several | 1.14.13.95 | CYP8B1 | 12543708
MAR01631 | 25(R)THCA-CoA [cytosol] → 25(R)THCA-CoA [endoplasmic reticulum] | several | 1.14.13.95 | CYP8B1 | 12543708 Closed in the default model.
MAR02285: Postulated Transport Reaction | 25(R)THCA-CoA [endoplasmic reticulum] + ATP [endoplasmic reticulum] + H2O [endoplasmic reticulum] → 25(R)THCA-CoA [peroxisome] + ADP [endoplasmic reticulum] + H+ [endoplasmic reticulum] + Pi [endoplasmic reticulum] | several | - | - | 12543708, 17034878 Closed in the default model.
MAR01665 | cholate [peroxisome] → cholate [cytosol] | several | 6.2.1.7 | SLC27A5 or SLC27A2 | 12543708 Closed in the default model.
MAR01850 | cholate [cytosol] ⇌ cholate [endoplasmic reticulum] | several | - | - | 15975683
MAR08658 | ATP [cytosol] + cholate [cytosol] + H2O [cytosol] → ADP [cytosol] + cholate [extracellular] + H+ [cytosol] + Pi [cytosol] | several | - | ABCB11 or ABCC3 | - Closed in the default model.
MAR08659 | cholate [extracellular] + HCO3- [cytosol] → cholate [cytosol] + HCO3- [extracellular] | several | - | SLCO1A2 or SLCO1B3 or SLCO1B1 | - Closed in the default model.
MAR01902 | HCO3- [cytosol] + serotonin [extracellular] + S-glutathionyl-2-4-dinitrobenzene [cytosol] ⇌ HCO3- [extracellular] + serotonin [cytosol] + S-glutathionyl-2-4-dinitrobenzene [extracellular] | several | - | SLC7A9 or SLCO1A2 or SLCO1B3 | 14579113
MAR06060 | GSH [cytosol] + HCO3- [cytosol] + lithocholate [extracellular] ⇌ GSH [extracellular] + HCO3- [extracellular] + lithocholate [cytosol] | several | - | SLCO1A2 and SLCO1B3 | 11076394, 11076396, 14579113
MAR06062 | glycolithocholate [extracellular] + GSH [cytosol] + HCO3- [cytosol] ⇌ glycolithocholate [cytosol] + GSH [extracellular] + HCO3- [extracellular] | several | - | SLCO1A2 and SLCO1B3 | 11076394, 11076396, 14579113
MAR06063 | GSH [cytosol] + HCO3- [cytosol] + ursodeoxycholate [extracellular] ⇌ GSH [extracellular] + HCO3- [extracellular] + ursodeoxycholate [cytosol] | several | - | SLCO1A2 and SLCO1B3 | 11076394, 11076396, 14579113
MAR06065 | glycoursodeoxycholate [extracellular] + GSH [cytosol] + HCO3- [cytosol] ⇌ glycoursodeoxycholate [cytosol] + GSH [extracellular] + HCO3- [extracellular] | several | - | SLCO1A2 and SLCO1B3 | 11076394, 11076396, 14579113
MAR06095 | bilirubin [extracellular] + GSH [cytosol] + HCO3- [cytosol] ⇌ bilirubin [cytosol] + GSH [extracellular] + HCO3- [extracellular] | several | - | SLCO1A2 and SLCO1B3 | 11076394, 11076396, 14579113
MAR04765 | bilirubin [cytosol] ⇌ bilirubin [endoplasmic reticulum] | several | - | - | 12883891, 12856180, 11023036, 1554704, 18021224, 4553030, 793184, 8725559, 8781017, 12739169
MAR05004 | bilirubin [cytosol] + Na+ [cytosol] → bilirubin [endoplasmic reticulum] + Na+ [endoplasmic reticulum] | several | - | CP | 11023036, 1554704, 18021224, 4553030, 8725559 Closed in the default model.
MAR06097 | GSH [cytosol] + HCO3- [cytosol] + thyroxine [extracellular] ⇌ GSH [extracellular] + HCO3- [extracellular] + thyroxine [cytosol] | several | - | SLCO1A2 and SLCO1B3 | 11076394, 11076396, 14579113
MAR06220 | 20-hydroxy-arachidonate [cytosol] + GSH [extracellular] + HCO3- [extracellular] → 20-hydroxy-arachidonate [extracellular] + GSH [cytosol] + HCO3- [cytosol] | several | - | SLCO2A1 | 11076394, 11076396, 14579113 Closed in the default model.
MAR08771 | ATP [cytosol] + GSH [cytosol] + H2O [cytosol] → ADP [cytosol] + GSH [mitochondria] + H+ [cytosol] + Pi [cytosol] | several | - | - | - Closed in the default model.
MAR06391 | AKG [cytosol] + GSH [mitochondria] ⇌ AKG [mitochondria] + GSH [cytosol] | several | - | SLC25A11 | 15845418
MAR04237 | 2-oxoadipate [cytosol] + AKG [mitochondria] ⇌ 2-oxoadipate [mitochondria] + AKG [cytosol] | several | - | SLC25A21 | 14598172
MAR06014 | AKG [cytosol] + pyruvate [extracellular] → AKG [extracellular] + pyruvate [cytosol] | several | - | SLC16A8 or SLC16A6 or SLC16A7 or SLC16A3 or SLC16A1 or SLC16A4 or SLC16A5 | 12739169 Closed in the default model.
MAR04933 | AKG [extracellular] + Na+ [extracellular] → AKG [cytosol] + Na+ [cytosol] | several | - | SLC25A19 | 11287335, 11327718 Closed in the default model.
MAR06022 | acetate [extracellular] + AKG [cytosol] ⇌ acetate [cytosol] + AKG [extracellular] | several | - | SLC16A8 or SLC16A6 or SLC16A7 or SLC16A3 or SLC16A1 or SLC16A4 or SLC16A5 | 12739169
MAR06001 | acetate [cytosol] + acetoacetate [extracellular] → acetate [extracellular] + acetoacetate [cytosol] | several | - | SLC16A8 or SLC16A6 or SLC16A7 or SLC16A3 or SLC16A1 or SLC16A4 or SLC16A5 | 12739169 Closed in the default model.
MAR04934 | acetate [extracellular] + Na+ [extracellular] → acetate [cytosol] + Na+ [cytosol] | several | - | - | 12107270, 12739169, 12829793, 17245649, 18375207, 8476015, 8557697, 9786900 Closed in the default model.
MAR06015 | acetate [cytosol] + pyruvate [extracellular] → acetate [extracellular] + pyruvate [cytosol] | several | - | SLC16A8 or SLC16A6 or SLC16A7 or SLC16A3 or SLC16A1 or SLC16A4 or SLC16A5 | 12739169 Closed in the default model.
MAR04935 | acetate [extracellular] + H+ [extracellular] → acetate [cytosol] + H+ [cytosol] | several | - | SLC16A8 or SLC16A6 or SLC16A7 or SLC16A3 or SLC16A1 or SLC16A4 or SLC16A5 | 12107270, 12739169, 12829793, 17173541, 17245649, 18305372, 18375207, 8476015, 8557697, 9651205, 9786900 Closed in the default model.
MAR06031 | acetate [cytosol] + formate [extracellular] → acetate [extracellular] + formate [cytosol] | several | - | SLC16A8 or SLC16A6 or SLC16A7 or SLC16A3 or SLC16A1 or SLC16A4 or SLC16A5 | 12739169 Closed in the default model.
MAR06008 | 2-hydroxybutyrate [cytosol] + acetate [extracellular] → 2-hydroxybutyrate [extracellular] + acetate [cytosol] | several | - | SLC16A8 or SLC16A6 or SLC16A7 or SLC16A3 or SLC16A1 or SLC16A4 or SLC16A5 | 12739169 Closed in the default model.
MAR06054 | (R)-3-hydroxybutanoate [cytosol] + 2-hydroxybutyrate [extracellular] ⇌ (R)-3-hydroxybutanoate [extracellular] + 2-hydroxybutyrate [cytosol] | several | - | SLC16A8 or SLC16A6 or SLC16A7 or SLC16A3 or SLC16A1 or SLC16A4 or SLC16A5 | 12739169
MAR05018 | (R)-3-hydroxybutanoate [extracellular] + H+ [extracellular] → (R)-3-hydroxybutanoate [cytosol] + H+ [cytosol] | several | - | SLC16A8 or SLC16A6 or SLC16A7 or SLC16A3 or SLC16A1 or SLC16A4 or SLC16A5 | 12739169, 18305372 Closed in the default model.
MAR06021 | (R)-3-hydroxybutanoate [cytosol] + pyruvate [extracellular] → (R)-3-hydroxybutanoate [extracellular] + pyruvate [cytosol] | several | - | SLC16A8 or SLC16A6 or SLC16A7 or SLC16A3 or SLC16A1 or SLC16A4 or SLC16A5 | 12739169 Closed in the default model.
MAR06029 | (R)-3-hydroxybutanoate [cytosol] + AKG [extracellular] ⇌ (R)-3-hydroxybutanoate [extracellular] + AKG [cytosol] | several | - | SLC16A8 or SLC16A6 or SLC16A7 or SLC16A3 or SLC16A1 or SLC16A4 or SLC16A5 | 12739169
MAR06053 | (R)-3-hydroxybutanoate [cytosol] + retinoate [extracellular] ⇌ (R)-3-hydroxybutanoate [extracellular] + retinoate [cytosol] | several | - | SLC16A8 or SLC16A6 or SLC16A7 or SLC16A3 or SLC16A1 or SLC16A4 or SLC16A5 | 12739169
MAR08721 | retinoate [cytosol] → retinoate [extracellular] | several | - | - | - Closed in the default model.
MAR06005 | acetoacetate [cytosol] + retinoate [extracellular] → acetoacetate [extracellular] + retinoate [cytosol] | several | - | SLC16A8 or SLC16A6 or SLC16A7 or SLC16A3 or SLC16A1 or SLC16A4 or SLC16A5 | 12739169 Closed in the default model.
MAR04976 | acetoacetate [extracellular] + H+ [extracellular] → acetoacetate [cytosol] + H+ [cytosol] | several | - | SLC16A8 or SLC16A6 or SLC16A7 or SLC16A3 or SLC16A1 or SLC16A4 or SLC16A5 | 12107270, 12739169, 12829793, 17173541, 17245649, 18305372, 18375207, 8476015, 8557697, 9786900 Closed in the default model.
MAR06000 | acetoacetate [cytosol] + pyruvate [extracellular] → acetoacetate [extracellular] + pyruvate [cytosol] | several | - | SLC16A8 or SLC16A6 or SLC16A7 or SLC16A3 or SLC16A1 or SLC16A4 or SLC16A5 | 12739169 Closed in the default model.
MAR06004 | acetoacetate [extracellular] + L-lactate [cytosol] ⇌ acetoacetate [cytosol] + L-lactate [extracellular] | several | - | SLC16A8 or SLC16A6 or SLC16A7 or SLC16A3 or SLC16A1 or SLC16A4 or SLC16A5 | 12739169
MAR06002 | acetoacetate [cytosol] + formate [extracellular] → acetoacetate [extracellular] + formate [cytosol] | several | - | SLC16A8 or SLC16A6 or SLC16A7 or SLC16A3 or SLC16A1 or SLC16A4 or SLC16A5 | 12739169 Closed in the default model.
MAR06006 | 2-hydroxybutyrate [cytosol] + acetoacetate [extracellular] → 2-hydroxybutyrate [extracellular] + acetoacetate [cytosol] | several | - | SLC16A8 or SLC16A6 or SLC16A7 or SLC16A3 or SLC16A1 or SLC16A4 or SLC16A5 | 12739169 Closed in the default model.
MAR08075 | 2-hydroxybutyrate [extracellular] + H+ [extracellular] → 2-hydroxybutyrate [cytosol] + H+ [cytosol] | several | - | SLC16A7 or SLC16A3 or SLC16A1 | - Closed in the default model.
MAR06007 | 2-hydroxybutyrate [cytosol] + pyruvate [extracellular] → 2-hydroxybutyrate [extracellular] + pyruvate [cytosol] | several | - | SLC16A8 or SLC16A6 or SLC16A7 or SLC16A3 or SLC16A1 or SLC16A4 or SLC16A5 | 12739169 Closed in the default model.
MAR06018 | L-lactate [cytosol] + pyruvate [extracellular] ⇌ L-lactate [extracellular] + pyruvate [cytosol] | several | - | SLC16A8 or SLC16A6 or SLC16A7 or SLC16A3 or SLC16A1 or SLC16A4 or SLC16A5 | 12739169
MAR05998 | H+ [extracellular] + L-lactate [extracellular] → H+ [cytosol] + L-lactate [cytosol] | several | - | SLC16A8 or SLC16A6 or SLC16A7 or SLC16A3 or SLC16A1 or SLC16A4 or SLC16A5 | 12739169, 18305372 Closed in the default model.
MAR06033 | acetate [extracellular] + L-lactate [cytosol] → acetate [cytosol] + L-lactate [extracellular] | several | - | SLC16A8 or SLC16A6 or SLC16A7 or SLC16A3 or SLC16A1 or SLC16A4 or SLC16A5 | 12739169 Closed in the default model.
MAR06032 | acetate [cytosol] + propanoate [extracellular] → acetate [extracellular] + propanoate [cytosol] | several | - | SLC16A8 or SLC16A6 or SLC16A7 or SLC16A3 or SLC16A1 or SLC16A4 or SLC16A5 | 12739169 Closed in the default model.
MAR06036 | (R)-3-hydroxybutanoate [cytosol] + acetate [extracellular] → (R)-3-hydroxybutanoate [extracellular] + acetate [cytosol] | several | - | SLC16A8 or SLC16A6 or SLC16A7 or SLC16A3 or SLC16A1 or SLC16A4 or SLC16A5 | 12739169 Closed in the default model.
MAR06034 | acetate [cytosol] + butyrate [extracellular] → acetate [extracellular] + butyrate [cytosol] | several | - | SLC16A8 or SLC16A6 or SLC16A7 or SLC16A3 or SLC16A1 or SLC16A4 or SLC16A5 | 12739169 Closed in the default model.
MAR06019 | butyrate [cytosol] + pyruvate [extracellular] → butyrate [extracellular] + pyruvate [cytosol] | several | - | SLC16A8 or SLC16A6 or SLC16A7 or SLC16A3 or SLC16A1 or SLC16A4 or SLC16A5 | 12739169 Closed in the default model.
MAR00155 | butyrate [extracellular] → butyrate [cytosol] | several | - | SLC27A6 or FABP3 or SLC27A1 or CD36 or SLC27A3 or FABP2 or FABP1 or FABP7 or FABP5 or SLC27A4 or FABP6 or FABP4 or FABP12 or FABP9 | - Closed in the default model.
MAR06039 | butyrate [cytosol] + formate [extracellular] → butyrate [extracellular] + formate [cytosol] | several | - | SLC16A8 or SLC16A6 or SLC16A7 or SLC16A3 or SLC16A1 or SLC16A4 or SLC16A5 | 12739169 Closed in the default model.
MAR06012 | 2-hydroxybutyrate [cytosol] + butyrate [extracellular] → 2-hydroxybutyrate [extracellular] + butyrate [cytosol] | several | - | SLC16A8 or SLC16A6 or SLC16A7 or SLC16A3 or SLC16A1 or SLC16A4 or SLC16A5 | 12739169 Closed in the default model.
MAR06043 | butyrate [cytosol] + propanoate [extracellular] → butyrate [extracellular] + propanoate [cytosol] | several | - | SLC16A8 or SLC16A6 or SLC16A7 or SLC16A3 or SLC16A1 or SLC16A4 or SLC16A5 | 12739169 Closed in the default model.
MAR06027 | AKG [cytosol] + butyrate [extracellular] → AKG [extracellular] + butyrate [cytosol] | several | - | SLC16A8 or SLC16A6 or SLC16A7 or SLC16A3 or SLC16A1 or SLC16A4 or SLC16A5 | 12739169 Closed in the default model.
MAR05992 | AKG [extracellular] + 3 Na+ [extracellular] → AKG [cytosol] + 3 Na+ [cytosol] | several | - | SLC13A3 | 12739168, 12915942 Closed in the default model.
MAR06023 | AKG [cytosol] + formate [extracellular] → AKG [extracellular] + formate [cytosol] | several | - | SLC16A8 or SLC16A6 or SLC16A7 or SLC16A3 or SLC16A1 or SLC16A4 or SLC16A5 | 12739169 Closed in the default model.
MAR06030 | 2-hydroxybutyrate [cytosol] + AKG [extracellular] → 2-hydroxybutyrate [extracellular] + AKG [cytosol] | several | - | SLC16A8 or SLC16A6 or SLC16A7 or SLC16A3 or SLC16A1 or SLC16A4 or SLC16A5 | 12739169 Closed in the default model.
MAR06024 | AKG [cytosol] + propanoate [extracellular] → AKG [extracellular] + propanoate [cytosol] | several | - | SLC16A8 or SLC16A6 or SLC16A7 or SLC16A3 or SLC16A1 or SLC16A4 or SLC16A5 | 12739169 Closed in the default model.
MAR09576: Transport of Kynurenic Acid | AKG [cytosol] + 4-hydroxy-2-quinolinecarboxylic acid [extracellular] ⇌ 4-hydroxy-2-quinolinecarboxylic acid [cytosol] + AKG [extracellular] | several | - | SLC22A8 or SLC22A6 | -
MAR09883: Folate Transport by Oat1 | AKG [cytosol] + folate [extracellular] + Na+ [extracellular] ⇌ AKG [extracellular] + folate [cytosol] + Na+ [cytosol] | several | - | SLC22A6 | -
MAR09967: Transport of 2-Oxoadipate by Alpha-Ketoglutarate Antiport | 2-oxoadipate [cytosol] + AKG [extracellular] → AKG [cytosol] + 2-oxoadipate [extracellular] | several | 3.1.1.4 | - | - Closed in the default model.
MAR06025 | acetoacetate [extracellular] + AKG [cytosol] → acetoacetate [cytosol] + AKG [extracellular] | several | - | SLC16A8 or SLC16A6 or SLC16A7 or SLC16A3 or SLC16A1 or SLC16A4 or SLC16A5 | 12739169 Closed in the default model.
MAR06003 | acetoacetate [cytosol] + propanoate [extracellular] → acetoacetate [extracellular] + propanoate [cytosol] | several | - | SLC16A8 or SLC16A6 or SLC16A7 or SLC16A3 or SLC16A1 or SLC16A4 or SLC16A5 | 12739169 Closed in the default model.
MAR06047 | (R)-3-hydroxybutanoate [cytosol] + acetoacetate [extracellular] → (R)-3-hydroxybutanoate [extracellular] + acetoacetate [cytosol] | several | - | SLC16A8 or SLC16A6 or SLC16A7 or SLC16A3 or SLC16A1 or SLC16A4 or SLC16A5 | 12739169 Closed in the default model.
MAR06046 | acetoacetate [cytosol] + butyrate [extracellular] → acetoacetate [extracellular] + butyrate [cytosol] | several | - | SLC16A8 or SLC16A6 or SLC16A7 or SLC16A3 or SLC16A1 or SLC16A4 or SLC16A5 | 12739169 Closed in the default model.
MAR06051 | butyrate [cytosol] + retinoate [extracellular] → butyrate [extracellular] + retinoate [cytosol] | several | - | SLC16A8 or SLC16A6 or SLC16A7 or SLC16A3 or SLC16A1 or SLC16A4 or SLC16A5 | 12739169 Closed in the default model.
MAR06048 | butyrate [extracellular] + L-lactate [cytosol] → butyrate [cytosol] + L-lactate [extracellular] | several | - | SLC16A8 or SLC16A6 or SLC16A7 or SLC16A3 or SLC16A1 or SLC16A4 or SLC16A5 | 12739169 Closed in the default model.
MAR00097: Butyrate Mitochondrial Transport via Proton Symport, Reversible | butyrate [cytosol] + H+ [cytosol] → H+ [mitochondria] + butyrate [mitochondria] | several | - | SLC16A1 | - Closed in the default model.
MAR11396: Butyrate Transport via Proton Symport, Reversible | butyrate [extracellular] + H+ [extracellular] ⇌ butyrate [cytosol] + H+ [cytosol] | several | - | SLC16A1 | 10510291, 11827462, 12739169, 7835905, 8476015, 9508842, 9649795, 9824713
MAR06011 | 2-hydroxybutyrate [cytosol] + L-lactate [extracellular] → 2-hydroxybutyrate [extracellular] + L-lactate [cytosol] | several | - | SLC16A8 or SLC16A6 or SLC16A7 or SLC16A3 or SLC16A1 or SLC16A4 or SLC16A5 | 12739169 Closed in the default model.
MAR06038 | formate [extracellular] + L-lactate [cytosol] → formate [cytosol] + L-lactate [extracellular] | several | - | SLC16A8 or SLC16A6 or SLC16A7 or SLC16A3 or SLC16A1 or SLC16A4 or SLC16A5 | 12739169 Closed in the default model.
MAR06016 | formate [cytosol] + pyruvate [extracellular] → formate [extracellular] + pyruvate [cytosol] | several | - | SLC16A8 or SLC16A6 or SLC16A7 or SLC16A3 or SLC16A1 or SLC16A4 or SLC16A5 | 12739169 Closed in the default model.
MAR06009 | 2-hydroxybutyrate [cytosol] + formate [extracellular] → 2-hydroxybutyrate [extracellular] + formate [cytosol] | several | - | SLC16A8 or SLC16A6 or SLC16A7 or SLC16A3 or SLC16A1 or SLC16A4 or SLC16A5 | 12739169 Closed in the default model.
MAR06037 | formate [cytosol] + propanoate [extracellular] → formate [extracellular] + propanoate [cytosol] | several | - | SLC16A8 or SLC16A6 or SLC16A7 or SLC16A3 or SLC16A1 or SLC16A4 or SLC16A5 | 12739169 Closed in the default model.
MAR06041 | (R)-3-hydroxybutanoate [cytosol] + formate [extracellular] → (R)-3-hydroxybutanoate [extracellular] + formate [cytosol] | several | - | SLC16A8 or SLC16A6 or SLC16A7 or SLC16A3 or SLC16A1 or SLC16A4 or SLC16A5 | 12739169 Closed in the default model.
MAR06040 | formate [cytosol] + retinoate [extracellular] → formate [extracellular] + retinoate [cytosol] | several | - | SLC16A8 or SLC16A6 or SLC16A7 or SLC16A3 or SLC16A1 or SLC16A4 or SLC16A5 | 12739169 Closed in the default model.
MAR08722 | retinoate [cytosol] → retinoate [endoplasmic reticulum] | several | - | - | -
MAR06529 | chloride [extracellular] + 2 formate [cytosol] → chloride [cytosol] + 2 formate [extracellular] | several | - | SLC26A4 | -
MAR05990 | chloride [cytosol] + K+ [cytosol] → chloride [extracellular] + K+ [extracellular] | several | - | SLC12A7 or SLC12A4 or SLC12A5 or SLC12A6 | 12739168, 8663127 Closed in the default model.
MAR04956 | 2 chloride [extracellular] + K+ [extracellular] + Na+ [extracellular] → 2 chloride [cytosol] + K+ [cytosol] + Na+ [cytosol] | several | - | SLC12A2 or SLC12A1 | 12739168, 8640224 Closed in the default model.
MAR01525: Bicarbonate Transport (HCl/ (Hcl/NaHCO3 Exchange) | chloride [cytosol] + H+ [cytosol] + HCO3- [extracellular] + Na+ [extracellular] ⇌ chloride [extracellular] + H+ [extracellular] + HCO3- [cytosol] + Na+ [cytosol] | several | - | SLC4A8 or SLC4A10 | 14722772
MAR05454 | chloride [extracellular] + 2 Na+ [extracellular] + taurine [extracellular] → chloride [cytosol] + 2 Na+ [cytosol] + taurine [cytosol] | several | - | SLC6A6 | 12719981 Closed in the default model.
MAR09873: Betaine Transport by Bgt | betaine [extracellular] + chloride [extracellular] + Na+ [extracellular] ⇌ betaine [cytosol] + chloride [cytosol] + Na+ [cytosol] | several | - | SLC6A12 | -
MAR08890 | betaine [cytosol] → betaine [mitochondria] | several | - | - | - Closed in the default model.
MAR11450: 2-Methylbutyrylglycine Transport, Extracellular | chloride [cytosol] + 3 Na+ [cytosol] + 2-methylbutyrylglycine [cytosol] ⇌ chloride [extracellular] + 3 Na+ [extracellular] + 2-methylbutyrylglycine [extracellular] | several | - | SLC6A5 | 16899062, 2345678, 15817498, 12719981
MAR05455 | chloride [extracellular] + glycine [extracellular] + 2 Na+ [extracellular] → chloride [cytosol] + glycine [cytosol] + 2 Na+ [cytosol] | several | - | SLC6A9 or SLC6A14 | 12719981 Closed in the default model.
MAR11453: 3-Methyl-Crotonyl-Glycine Transport, Extracellular | chloride [cytosol] + 3 Na+ [cytosol] + 3-methylcrotonoylglycine [cytosol] → chloride [extracellular] + 3 Na+ [extracellular] + 3-methylcrotonoylglycine [extracellular] | several | - | SLC6A5 | 20649585, 12719981 Closed in the default model.
MAR05457 | chloride [extracellular] + glycine [extracellular] + 3 Na+ [extracellular] → chloride [cytosol] + glycine [cytosol] + 3 Na+ [cytosol] | several | - | SLC6A5 | - Closed in the default model.
MAR11456: Isovalerylglycine Transport, Extracellular | chloride [cytosol] + 3 Na+ [cytosol] + isovalerylglycine [cytosol] ⇌ chloride [extracellular] + 3 Na+ [extracellular] + isovalerylglycine [extracellular] | several | - | SLC6A5 | 20649585, 12719981
MAR06058 | chloride [extracellular] → chloride [cytosol] | several | - | SLC26A7 or SLC26A9 | 12811560 Closed in the default model.
MAR13077: CLCFTRtm | chloride [cytosol] → chloride [mitochondria] | several | - | - | - Closed in the default model.
MAR13027: Chloride Hydroxide Mitochondrial Transport | hydroxide [cytosol] + chloride [mitochondria] → chloride [cytosol] + hydroxide [mitochondria] | several | - | - | - Closed in the default model.
MAR08747 | 2 hydroxide [mitochondria] + thiamin-PP [cytosol] → 2 hydroxide [cytosol] + thiamin-PP [mitochondria] | several | - | - | - Closed in the default model.
MAR06533 | 2 chloride [extracellular] + hydroxide [cytosol] → 2 chloride [cytosol] + hydroxide [extracellular] | several | - | SLC26A6 | -
MAR07682 | 5-formyl-THF [cytosol] + hydroxide [extracellular] ⇌ 5-formyl-THF [extracellular] + hydroxide [cytosol] | several | - | SLC19A1 | 9602167
MAR00050: 5-Formyltetrahydrofolate Transport via Anion Exchange | 5-formyl-THF [extracellular] + H2O [cytosol] → 5-formyl-THF [cytosol] + H2O [extracellular] | several | - | SLC19A1 | 11375437, 14770311 Closed in the default model.
MAR07683 | 5-methyl-THF [cytosol] + hydroxide [extracellular] ⇌ 5-methyl-THF [extracellular] + hydroxide [cytosol] | several | - | SLC19A1 | 9602167
MAR00053: 5-Methyltetrahydrofolate Transport via Anion Exchange | 5-methyl-THF [extracellular] + H2O [cytosol] → 5-methyl-THF [cytosol] + H2O [extracellular] | several | - | SLC19A1 | 11375437, 14770311 Closed in the default model.
MAR03916 | 5-methyl-THF [cytosol] → 5-methyl-THF [extracellular] | several | - | FOLR1 or FOLR3 | - Closed in the default model.
MAR07685 | hydroxide [extracellular] + THF [cytosol] ⇌ hydroxide [cytosol] + THF [extracellular] | several | - | SLC19A1 | 9602167
MAR07686 | hydroxide [cytosol] + thiamin-P [extracellular] → hydroxide [extracellular] + thiamin-P [cytosol] | several | - | SLC19A1 | 9602167 Closed in the default model.
MAR07684 | folate [cytosol] + hydroxide [extracellular] → folate [extracellular] + hydroxide [cytosol] | several | - | SLC19A1 | 9602167 Closed in the default model.
MAR05007 | folate [extracellular] → folate [cytosol] | several | - | FOLR1 or FOLR3 or FOLR2 | 14739191, 14977409, 14998787, 16109384, 16171773, 16750224 Closed in the default model.
MAR05006 | folate [cytosol] → folate [mitochondria] | several | - | - | 14739191, 14977409, 14998787, 16109384, 16171773, 16750224
MAR09882: Folate Transport by ABCa11 | ATP [cytosol] + folate [cytosol] + H2O [cytosol] → ADP [cytosol] + folate [extracellular] + H+ [cytosol] + Pi [cytosol] | several | - | ABCB4 or ABCC2 or ABCC1 or ABCC5 or ABCG2 or ABCC11 or ABCC4 | - Closed in the default model.
MAR01047: Folate Transport via Anion Antiport | folate [extracellular] + H2O [cytosol] → folate [cytosol] + H2O [extracellular] | several | 3.1.3.11 | SLC19A1 | 11375437, 14770311 Closed in the default model.
MAR06893: Transport of Folate | folate [extracellular] + H+ [extracellular] → folate [cytosol] + H+ [cytosol] | several | - | SLC46A1 | 19762432 Closed in the default model.
MAR09884: Folate Transport by Oats | folate [extracellular] + sulfate [cytosol] → folate [cytosol] + sulfate [extracellular] | several | - | SLC22A7 or SLC22A8 or SLC22A11 | - Closed in the default model.
MAR01914 | HCO3- [cytosol] + sulfate [extracellular] → HCO3- [extracellular] + sulfate [cytosol] | several | - | SLC26A3 or SLC26A8 or SLC26A1 or SLC26A7 or SLC26A2 or SLC26A9 or SLC26A11 | 12759755 Closed in the default model.
MAR06068 | glutathionyl-leukotriene C4 [cytosol] + HCO3- [cytosol] + lithocholate [extracellular] ⇌ glutathionyl-leukotriene C4 [extracellular] + HCO3- [extracellular] + lithocholate [cytosol] | several | - | SLCO1A2 and SLCO1B3 | 11076394, 11076396, 14579113
MAR06071 | glutathionyl-leukotriene C4 [cytosol] + HCO3- [cytosol] + taurolithocholate [extracellular] ⇌ glutathionyl-leukotriene C4 [extracellular] + HCO3- [extracellular] + taurolithocholate [cytosol] | several | - | SLCO1A2 and SLCO1B3 | 11076394, 11076396, 14579113
MAR06086 | glutathionyl-leukotriene C4 [cytosol] + HCO3- [cytosol] + sulfoglycolithocholate [extracellular] ⇌ glutathionyl-leukotriene C4 [extracellular] + HCO3- [extracellular] + sulfoglycolithocholate [cytosol] | several | - | SLCO1A2 and SLCO1B3 | 11076394, 11076396, 14579113
MAR06123 | arachidonate [extracellular] + glutathionyl-leukotriene C4 [cytosol] + HCO3- [cytosol] ⇌ arachidonate [cytosol] + glutathionyl-leukotriene C4 [extracellular] + HCO3- [extracellular] | several | - | SLCO1B1 | 14579113, 11076396
MAR00411 | arachidonate [cytosol] + ATP [cytosol] + H2O [cytosol] → ADP [cytosol] + arachidonate [extracellular] + H+ [cytosol] + Pi [cytosol] | several | - | ABCA1 | 16858612 Closed in the default model.
MAR00016 | 0.0001 (10Z)-heptadecenoic acid + 0.0023 (11Z,14Z)-eicosadienoic acid + 0.0003 (11Z,14Z,17Z)-eicosatrienoic acid + 0.0002 (13Z)-eicosenoic acid + 0.003 (13Z)-octadecenoic acid + 0.0001 (13Z,16Z)-docosadienoic acid + 0.0001 (4Z,7Z,10Z,13Z,16Z)-DPA + 0.0001 (6Z,9Z)-octadecadienoic acid + 0.0001 (6Z,9Z,12Z,15Z,18Z)-TPA + 0.0001 (6Z,9Z,12Z,15Z,18Z,21Z)-THA + 0.0001 (7Z)-octadecenoic acid + 0.0004 (7Z)-tetradecenoic acid + 0.0023 (9E)-tetradecenoic acid + 0.0001 (9Z,12Z,15Z,18Z)-TTA + 0.0001 (9Z,12Z,15Z,18Z,21Z)-TPA + 0.0001 10,13,16,19-docosatetraenoic acid + 0.0001 10,13,16-docosatriynoic acid + 0.0001 12,15,18,21-tetracosatetraenoic acid + 0.0001 13,16,19-docosatrienoic acid + 0.0045 7-palmitoleic acid + 0.0002 8,11-eicosadienoic acid + 0.001 9-eicosenoic acid + 0.0037 9-heptadecylenic acid + 0.0008 adrenic acid + 0.0051 arachidonate + 0.0002 behenic acid + 0.0001 cerotic acid + 0.0001 cis-cetoleic acid + 0.0002 cis-erucic acid + 0.0046 cis-gondoic acid + 0.0204 cis-vaccenic acid + 0.0012 DHA + 0.0021 dihomo-gamma-linolenate + 0.0009 DPA + 0.0009 eicosanoate + 0.0001 elaidate + 0.0009 EPA + 0.0005 gamma-linolenate + 0.0001 henicosanoic acid + 0.0061 lauric acid + 0.0001 lignocerate + 0.1573 linoleate + 0.0073 linolenate + 0.0001 margaric acid + 0.0001 mead acid + 0.035 myristic acid + 0.0001 nervonic acid + 0.0001 nonadecylic acid + 0.383 oleate + 0.0004 omega-3-arachidonic acid + 0.2478 palmitate + 0.0395 palmitolate + 0.0039 pentadecylic acid + 0.0001 physeteric acid + 0.0613 stearate + 0.0001 stearidonic acid + 0.0001 tricosanoic acid + 0.0001 tridecylic acid + 0.0001 ximenic acid → NEFA blood pool out | extracellular | - | - | - Closed in the default model.
MAR00408 | arachidonate [extracellular] → arachidonate [cytosol] | several | - | SLC27A6 or FABP3 or SLC27A1 or CD36 or SLC27A3 or FABP2 or FABP1 or FABP7 or FABP5 or SLC27A4 or FABP6 or FABP4 or FABP12 or FABP9 | 12883891, 12856180, 11023036, 1554704, 18021224, 4553030, 793184, 8725559, 8781017, 12739169 Closed in the default model.
MAR00984 | arachidonate [cytosol] ⇌ arachidonate [nucleus] | several | - | - | -
MAR00078: Intracellular Transport | arachidonate [cytosol] ⇌ arachidonate [endoplasmic reticulum] | several | - | - | -
MAR02427: Utilized Transport | arachidonate [cytosol] + L-carnitine [endoplasmic reticulum] ⇌ arachidonate [endoplasmic reticulum] + L-carnitine [cytosol] | several | - | - | 17466261
MAR08676 | L-carnitine [cytosol] ⇌ L-carnitine [extracellular] | several | - | SLC22A4 or SLC22A5 | -
MAR08677 | L-carnitine [extracellular] + Na+ [extracellular] → L-carnitine [cytosol] + Na+ [cytosol] | several | - | SLC22A16 or SLC22A15 or SLC22A5 | - Closed in the default model.
MAR00158 | butyryl-CoA [mitochondria] + L-carnitine [cytosol] ⇌ butyryl-CoA [cytosol] + L-carnitine [mitochondria] | several | - | ELOVL5 or AGPAT4 or PNPLA3 or TAFAZZIN or LPCAT3 or LPGAT1 or MBOAT7 or ESCO1 or MBOAT2 or EGFR or OXSM or AGPAT3 or SLC33A1 or ELOVL6 or ESCO2 or LPCAT4 or HYAL3 or ELOVL2 | 14598172, 6361812, 8132483
MAR00157 | butyryl-CoA [cytosol] → butyryl-CoA [mitochondria] | several | - | - | - Closed in the default model.
MAR11304: Transport of Hexadecenoate (N-C16:1) via Carnitine Antiport, Mitochondrial | L-carnitine [mitochondria] + palmitolate [cytosol] → L-carnitine [cytosol] + palmitolate [mitochondria] | several | 2.7.1.91 | - | 22041191 Closed in the default model.
MAR02590 | L-carnitine [cytosol] → L-carnitine [mitochondria] | several | - | SLC25A20 or SLC22A5 | 10460205, 1296165, 16288981, 17466261, 2199597, 6219439, 6361812, 8353366 Closed in the default model.
MAR03026 | L-carnitine [cytosol] ⇌ L-carnitine [peroxisome] | several | - | SLC22A5 | 10460205, 1296165, 16288981, 17466261, 2199597, 6219439, 6361812, 8353366
MAR04678: Esterification of Butyrylcoa to Butyrylcarnitine for Transport | butyryl-CoA + L-carnitine ⇌ CoA + O-butanoylcarnitine | peroxisome | - | CROT | 11356164, 15492013
MAR04674: Transport of Bytyrylcarnitine from Peroxisomes | O-butanoylcarnitine [peroxisome] ⇌ O-butanoylcarnitine [cytosol] | several | - | SLC25A20 | 11257506
MAR04677: Transport of Bytyrylcarnitine into Mitochondrial Matrix | O-butanoylcarnitine [cytosol] ⇌ O-butanoylcarnitine [mitochondria] | several | - | SLC25A20 | 11257506
MAR11257: Transport of Butyryl Carnitine | O-butanoylcarnitine [extracellular] ⇌ O-butanoylcarnitine [cytosol] | several | - | - | -
MAR04722: Esterification of Of Hexanoylcoa for Transport into Cytosol | hexanoyl-CoA + L-carnitine ⇌ CoA + Hexanoyl Carnitine | peroxisome | - | CROT | 15492013
MAR04726: Transport of Hexanoylcarnitine into Cytosol | Hexanoyl Carnitine [peroxisome] ⇌ Hexanoyl Carnitine [cytosol] | several | - | SLC25A20 | 11257506
MAR11261: Transport of Hexanoyl Carnitine | Hexanoyl Carnitine [extracellular] ⇌ Hexanoyl Carnitine [cytosol] | several | - | - | -
MAR02777 | L-carnitine [cytosol] → L-carnitine [endoplasmic reticulum] | several | - | SLC22A5 | 10460205, 1296165, 16288981, 17466261, 2199597, 6219439, 6361812, 8353366 Closed in the default model.
MAR02429: Utilized Transport | L-carnitine [endoplasmic reticulum] + palmitate [cytosol] ⇌ L-carnitine [cytosol] + palmitate [endoplasmic reticulum] | several | - | - | 17466261
MAR00137: L-Carnitine Outward Transport (H+ Antiport) | H+ [extracellular] + L-carnitine [cytosol] → H+ [cytosol] + L-carnitine [extracellular] | several | - | SLC22A4 | 12883891 Closed in the default model.
MAR09875: Carnitine Transport by Atb0 | chloride [extracellular] + L-carnitine [extracellular] + 2 Na+ [extracellular] → chloride [cytosol] + L-carnitine [cytosol] + 2 Na+ [cytosol] | several | - | SLC6A14 | - Closed in the default model.
MAR02278: Facilitated Diffusion | L-carnitine [cytosol] + L-palmitoylcarnitine [peroxisome] → L-carnitine [peroxisome] + L-palmitoylcarnitine [cytosol] | several | - | - | 14598172, 1735445, 18406340, 1988962, 2351134, 2355017, 6361812, 7892212, 8132483 Closed in the default model.
MAR09917: Transport of L-Palmitoylcarnitine | L-palmitoylcarnitine [cytosol] + Na+ [cytosol] → Na+ [extracellular] + L-palmitoylcarnitine [extracellular] | several | - | SLC22A5 | - Closed in the default model.
MAR11276: Transport of L-Palmitoylcarnitine | L-palmitoylcarnitine [extracellular] ⇌ L-palmitoylcarnitine [cytosol] | several | - | - | -
MAR02279: Facilitated Diffusion | L-carnitine [cytosol] + linoleic-carnitine [peroxisome] → L-carnitine [peroxisome] + linoleic-carnitine [cytosol] | several | - | - | 14598172, 1735445, 18406340, 1988962, 2351134, 2355017, 6361812, 7892212, 8132483 Closed in the default model.
MAR09959: Transport of Linoleyl Carnitine, Sodium Symport | linoleic-carnitine [cytosol] + Na+ [cytosol] → Na+ [extracellular] + linoleic-carnitine [extracellular] | several | 3.1.1.4 | - | - Closed in the default model.
MAR11273: Transport of Linoleyl Carnitine | linoleic-carnitine [extracellular] ⇌ linoleic-carnitine [cytosol] | several | - | - | -
MAR10383: Transport of Linoleyl Carnitine, Diffusion | linoleic-carnitine [cytosol] → linoleic-carnitine [extracellular] | several | - | - | - Closed in the default model.
MAR02280: Facilitated Diffusion | L-carnitine [cytosol] + arachidonyl-carnitine [peroxisome] → arachidonyl-carnitine [cytosol] + L-carnitine [peroxisome] | several | - | - | 14598172, 1735445, 18406340, 1988962, 2351134, 2355017, 6361812, 7892212, 8132483 Closed in the default model.
MAR02432: Utilized Transport | L-carnitine [endoplasmic reticulum] + stearidonic acid [cytosol] ⇌ L-carnitine [cytosol] + stearidonic acid [endoplasmic reticulum] | several | - | - | 17466261
MAR02473: Utilized Transport | gamma-linolenate [endoplasmic reticulum] + L-carnitine [cytosol] → gamma-linolenate [cytosol] + L-carnitine [endoplasmic reticulum] | several | - | - | 17466261 Closed in the default model.
MAR00403 | ATP [cytosol] + gamma-linolenate [cytosol] + H2O [cytosol] → ADP [cytosol] + gamma-linolenate [extracellular] + H+ [cytosol] + Pi [cytosol] | several | - | ABCA1 | 16858612
MAR00400 | gamma-linolenate [extracellular] → gamma-linolenate [cytosol] | several | - | SLC27A6 or FABP3 or SLC27A1 or CD36 or SLC27A3 or FABP2 or FABP1 or FABP7 or FABP5 or SLC27A4 or FABP6 or FABP4 or FABP12 or FABP9 | 12883891, 12856180, 11023036, 1554704, 18021224, 4553030, 793184, 8725559, 8781017, 12739169 Closed in the default model.
MAR02431: Utilized Transport | L-carnitine [endoplasmic reticulum] + oleate [cytosol] → L-carnitine [cytosol] + oleate [endoplasmic reticulum] | several | - | - | 17466261 Closed in the default model.
MAR02474: Utilized Transport | L-carnitine [cytosol] + linolenate [endoplasmic reticulum] → L-carnitine [endoplasmic reticulum] + linolenate [cytosol] | several | - | - | 17466261 Closed in the default model.
MAR02471: Utilized Transport | L-carnitine [endoplasmic reticulum] + linoleate [cytosol] → L-carnitine [cytosol] + linoleate [endoplasmic reticulum] | several | - | - | 17466261 Closed in the default model.
MAR02477: Utilized Transport | dihomo-gamma-linolenate [endoplasmic reticulum] + L-carnitine [cytosol] → dihomo-gamma-linolenate [cytosol] + L-carnitine [endoplasmic reticulum] | several | - | - | 17466261 Closed in the default model.